One subsystem of AGORA2 Escherichia coli B171, a genome-scale metabolic model of Escherichia coli B171, version 2.01: 9 reactions and 14 genes.

- L-alanine + H+ + Pimeloyl-CoA ⇌ 8-Amino-7-oxononanoate + CO2 + CoA in the cytosol. 8-amino-7-oxononanoate synthase (EC 2.3.1.47), encoded by ECB171_RS24340 or WP_000118827.1.
- 8-Amino-7-oxononanoate + S-Adenosyl-L-methionine ⇌ S-Adenosyl-4-methylthio-2-oxobutanoate + 7,8-Diaminononanoate in the cytosol. adenosylmethionine-8-amino-7-oxononanoate transaminase (EC 2.6.1.62), encoded by ECB171_RS24330.
- ATP + CO2 + 7,8-Diaminononanoate → ADP + Dethiobiotin + 3 H+ + phosphate in the cytosol. dethiobiotin synthase (EC 6.3.3.3), encoded by ECB171_RS24350 or ECB171_RS02325.
- S-Adenosyl-L-methionine + Dethiobiotin + Sulfur → Biotin + 5-Deoxyadenosine + H+ + L-methionine in the cytosol. Biotin synthase (EC 2.8.1.6), encoded by WP_000951213.1 or ECB171_RS24335.
- Biotin amide + H2O ⇌ Biotin + Ammonium in the cytosol. Biotin-amide amidohydrolase, encoded by WP_001298964.1 or ECB171_RS20820.
- d-biotin d-sulfoxide + H+ + NADH → Biotin + H2O + NAD+ in the cytosol. Biotin sulfoxide reductase (EC 1.-.-.-), encoded by ECB171_RS10030.
- d-biotin d-sulfoxide + H+ + NADPH → Biotin + H2O + NADP+ in the cytosol. Biotin sulfoxide reductase (EC 1.-.-.-), encoded by ECB171_RS10030.
- Holocarboxylase (biotin covalent bound to Lys residue of apoC) + ATP + Bicarbonate → ADP + Carboxybiotin-carboxyl-carrier protein + H+ + phosphate in the cytosol. biotin-carboxyl-carrier-protein:carbon-dioxide ligase (ADP-forming), encoded by unknown genes and (ECB171_RS30190 or ECB171_RS27170) and ECB171_RS28935) or WP_000815553.1.
- Biocytin + H2O → Biotin + L-lysine in the cytosol. Biotinidase (Biotin) (EC 3.5.1.12), encoded by ECB171_RS20820 or WP_001298964.1.

Genes: ECB171_RS24330, ECB171_RS24340, WP_000118827.1, WP_001298964.1, ECB171_RS20820, ECB171_RS10030, ECB171_RS30190, ECB171_RS27170, ECB171_RS28935, WP_000815553.1, WP_000951213.1, ECB171_RS24335, ECB171_RS24350, ECB171_RS02325

Subsystem: Biotin metabolism